# Benzoate degradation - Escherichia coli LF82
KEGG pathway elf00362
Organism: Escherichia coli LF82 (Prokaryotes > Bacteria > Enterobacteria > Escherichia)
Projected from a reference pathway through KEGG orthologs, so not all of it need apply to this organism.
Class: Metabolism > Xenobiotics biodegradation and metabolism

Reactions:
* 3-Oxoadipyl-CoA => Succinyl-CoA + Acetyl-CoA. Succinyl-CoA + Acetyl-CoA <=> CoA + 3-Oxoadipyl-CoA (R00829, EC 2.3.1.16). Catalysed by acetyl-CoA acyltransferase: fadI (LF82_0618), fadA (LF82_0613).
* 3-Hydroxypimeloyl-CoA => 3-Oxopimeloyl-CoA. 3-Hydroxypimeloyl-CoA + NAD+ <=> 3-Oxopimeloyl-CoA + NADH + H+ (R05305, EC 1.1.1.35). Catalysed by 3-hydroxyacyl-CoA dehydrogenase / enoyl-CoA hydratase / 3-hydroxybutyryl-CoA epimerase: fadJ (LF82_0619); 3-hydroxyacyl-CoA dehydrogenase / enoyl-CoA hydratase / 3-hydroxybutyryl-CoA epimerase / enoyl-CoA isomerase: fadB (LF82_0614).
* 3-Oxopimeloyl-CoA => Glutaryl-CoA. 3-Oxopimeloyl-CoA + CoA <=> Glutaryl-CoA + Acetyl-CoA (R05586, EC 2.3.1.16). Catalysed by acetyl-CoA acyltransferase: fadI, fadA.
* Crotonoyl-CoA => (S)-3-Hydroxybutanoyl-CoA. (S)-3-Hydroxybutanoyl-CoA <=> Crotonoyl-CoA + H2O (R03026, EC 4.2.1.17). Catalysed by 3-hydroxyacyl-CoA dehydrogenase / enoyl-CoA hydratase / 3-hydroxybutyryl-CoA epimerase: fadJ; 3-hydroxyacyl-CoA dehydrogenase / enoyl-CoA hydratase / 3-hydroxybutyryl-CoA epimerase / enoyl-CoA isomerase: fadB.
* Acetoacetyl-CoA => Acetyl-CoA. 2 Acetyl-CoA <=> CoA + Acetoacetyl-CoA (R00238, EC 2.3.1.16, 2.3.1.9). Catalysed by acetyl-CoA C-acetyltransferase: yqeF (LF82_3647), atoB (LF82_0186); acetyl-CoA acyltransferase: fadI, fadA.
